Unassigned in Staphylococcus aureus M0493
Subsystem of AGORA2 Staphylococcus aureus M0493, a genome-scale metabolic model of Staphylococcus aureus M0493, version 2.01. It holds 5 reactions and 4 genes.

- ATP + H+ + Propionate -> Propinol adenylate + Diphosphate in the cytosol. Propanoate:CoA ligase (AMP-forming) irreversible, encoded by B966_RS16595.
- Propinol adenylate + CoA <-> AMP + H+ + Propanoyl-CoA in the cytosol. Propinol Adenylate:Coa Ligase (AMP-Forming) Ec:6.2.1.17 Ec:6.2.1.1, encoded by B966_RS16595.
- ATP + D-glycerate -> 3-Phospho-D-glycerate + ADP + H+ in the cytosol. ATP:(R)-Glycerate 3-Phosphotransferase Ec:2.7.1.31, encoded by B966_RS11760 or B966_RS06825.
- Isocitrate + NADP+ <-> oxalatosuccinate(3-) + H+ + NADPH in the cytosol. Isocitrate:NADP+ Oxidoreductase (Decarboxylating) Ec:1.1.1.42, encoded by B966_RS16405.
- oxalatosuccinate(3-) + H+ -> 2-Oxoglutarate + CO2 in the cytosol. Oxalosuccinate:NADP+ Oxidoreductase (Decarboxylating) Ec:1.1.1.42, encoded by B966_RS16405.

Genes: B966_RS16405, B966_RS16595, B966_RS11760, B966_RS06825